Path2Models BMID000000141200: Folate biosynthesis
Organism: Methanosarcina barkeri (strain Fusaro / DSM 804)
8 reactions and 9 genes.
The model assigns no subsystems; reactions are grouped by the KEGG pathway of their KEGG reaction, so a group may be only a fragment of its pathway. Arrows are two-way because the pipeline did not curate directions.

1. GTP 8,9-lyase (cyclic pyranopterin monophosphate-forming) (MNXR61132_i), EC 4.1.99.18
   H2O + GTP <=> diphosphate(3-) + cyclic pyranopterin monophosphate hydrate  (intracellular)
   Genes: Mbar_A0364 or Mbar_A1190
   KEGG R09394

2. R09395 (MNXR61133_i)
   cyclic pyranopterin monophosphate hydrate + 2 a sulfur acceptor <=> Molybdopterin  (intracellular)
   Genes: Mbar_A0496 or Mbar_A2304
   KEGG R09395

3. 2-amino-4-hydroxy-6-hydroxymethyl-7,8-dihydropteridine-diphosphate:4-aminobenzoate 2-amino-4-hydroxydihydropteridine-6-methenyltransferase (MNXR55231_i), EC 2.5.1.15
   2-Amino-4-hydroxy-6-hydroxymethyl-7,8-dihydropteridine diphosphate + 4-aminobenzoate <=> diphosphate(3-) + 7,8-dihydropteroate  (intracellular)
   Genes: Mbar_A2314
   KEGG R03067

4. 2-amino-4-hydroxy-6-hydroxymethyl-7,8-dihydropteridine:4-aminobenzoate 2-amino-4-hydroxydihydropteridine-6-methenyltransferase (MNXR1587_i), EC 2.5.1.15
   H2O + 7,8-dihydropteroate <=> 4-aminobenzoate + 2-amino-6-(hydroxymethyl)-7,8-dihydropteridin-4-ol  (intracellular)
   Genes: Mbar_A2314
   KEGG R03066

5. 7-carboxy-7-carbaguanine:ammonia ligase (ADP-forming) (MNXR19155_i), EC 6.3.4.20
   H(+) + H2O + 7-cyano-7-deazaguanine + ADP + phosphate <=> NH4(+) + ATP + 7-carboxy-7-deazaguanine  (intracellular)
   Genes: Mbar_A0137
   KEGG R09978

6. 2-Amino-4-hydroxy-6-(erythro-1,2,3-trihydroxypropyl) dihydropteridine triphosphate phosphohydrolase (alkaline optimum) (MNXR603_i), EC 3.1.3.1
   3 H2O + 7,8-dihydroneopterin 3'-triphosphate(4-) <=> 2 H(+) + 3 phosphate + 7,8-dihydroneopterin  (intracellular)
   Genes: Mbar_A1231
   KEGG R04620

7. 2-amino-4-hydroxy-6-(erythro-1,2,3-trihydroxypropyl) dihydropteridine triphosphate lyase (MNXR4511_i), EC 4.2.3.12
   H(+) + triphosphate(4-) + 6-pyruvoyl-5,6,7,8-tetrahydropterin <=> H(+) + 7,8-dihydroneopterin 3'-triphosphate(4-)  (intracellular)
   Genes: Mbar_A0134 or Mbar_A2626
   KEGG R04286

8. 7,8-dihydroneopterin 3'-triphosphate acetaldehyde-lyase (6-carboxy-5,6,7,8-tetrahydropterin and triphosphate-forming) (MNXR19140_i), EC 4.1.2.50
   H(+) + H2O + 7,8-dihydroneopterin 3'-triphosphate(4-) <=> 2 H(+) + 6-carboxy-5,6,7,8-tetrahydropterin + triphosphate(4-) + acetaldehyde  (intracellular)
   Genes: Mbar_A0134 or Mbar_A2626
   KEGG R09959